Drug metabolism in Streptococcus pneumoniae GA47281
Subsystem of AGORA2 Streptococcus pneumoniae GA47281, a genome-scale metabolic model of Streptococcus pneumoniae GA47281, version 2.01. It holds 5 reactions and 3 genes.

1. Chloramphenicol Microbiota nitroreduction
   Chloramphenicol + H+ + NADPH ⇌ H2O + NADP+ + Nitrosochloramphenicol  (cytosol)
   Genes: 760831.3.641.peg

2. Clonazepam Microbiota nitroreduction
   Clonazepam + 3 H+ + 3 NADPH ⇌ 7-Aminoclonazepam + 2 H2O + 3 NADP+  (cytosol)
   Genes: 760831.3.641.peg

3. Cytidine Deaminase (Gemcitabine)
   Gemcitabine + H2O + H+ → 2,2-Difluorodeoxyuridine + Ammonium  (cytosol)
   Genes: 760831.3.854.peg

4. B-Galactosidase (Lactulose), Extracellular
   H2O + Lactulose → D-Fructose + D-Galactose  (extracellular space)
   Genes: 760831.3.664_8.peg

5. Nitrazepam Microbiota nitroreduction
   3 H+ + 3 NADPH + Nitrazepam, Benzalin, Neozepam ⇌ 7-Amino Nitrozepam + 2 H2O + 3 NADP+  (cytosol)
   Genes: 760831.3.641.peg